Psychrobacter_sp_A19_bc63_testmultiplegenomes (TheMEMOLab/SalmonMicrobialGenomeAtlas_SMGA): Pentose phosphate pathway
Organism: an organism or community that the file does not name
11 reactions and 16 genes.

- ATP + 2-deoxy-D-ribose -> 2-deoxy-D-ribose 5-phosphate(2-) + ADP + H+ in the cytosol. Deoxyribokinase (EC 2.7.1.15), encoded by Psychrobacter_sp._A19_bc63__testmultiplegenomes.RAST.CDS.2990.
- Sedoheptulose 1,7-bisphosphate <-> Dihydroxyacetone phosphate + D-Erythrose 4-phosphate in the cytosol. Sedoheptulose 1,7-bisphosphate D-glyceraldehyde-3-phosphate-lyase (EC 4.1.2, 4.1.2.13), encoded by Psychrobacter_sp._A19_bc63__testmultiplegenomes.RAST.CDS.1025 or (Psychrobacter_sp._A19_bc63__testmultiplegenomes.RAST.CDS.3655 or Psychrobacter_sp._A19_bc63__testmultiplegenomes.RAST.CDS.3654).
- Glyceraldehyde 3-phosphate + Sedoheptulose 7-phosphate <-> D-Erythrose 4-phosphate + D-Fructose 6-phosphate in the cytosol. Transaldolase (EC 2.2.1.2), encoded by Psychrobacter_sp._A19_bc63__testmultiplegenomes.RAST.CDS.1878 or Psychrobacter_sp._A19_bc63__testmultiplegenomes.RAST.CDS.1879.
- D-Erythrose 4-phosphate + D-xylulose 5-phosphate(2-) <-> D-Fructose 6-phosphate + Glyceraldehyde 3-phosphate in the cytosol. Transketolase (EC 2.2.1.1), encoded by Psychrobacter_sp._A19_bc63__testmultiplegenomes.RAST.CDS.2499 or Psychrobacter_sp._A19_bc63__testmultiplegenomes.RAST.CDS.2500 or Psychrobacter_sp._A19_bc63__testmultiplegenomes.RAST.CDS.2501.
- alpha-D-Ribose 5-phosphate + D-xylulose 5-phosphate(2-) <-> Glyceraldehyde 3-phosphate + Sedoheptulose 7-phosphate in the cytosol. Transketolase (EC 2.2.1.1), encoded by Psychrobacter_sp._A19_bc63__testmultiplegenomes.RAST.CDS.2501 or Psychrobacter_sp._A19_bc63__testmultiplegenomes.RAST.CDS.2500 or Psychrobacter_sp._A19_bc63__testmultiplegenomes.RAST.CDS.2499.
- Gluconolactone + H2O <-> D-gluconate + H+ in the cytosol. D-Glucono-1,5-lactone lactonohydrolase, encoded by Psychrobacter_sp._A19_bc63__testmultiplegenomes.RAST.CDS.969.
- ATP + D-gluconate -> 6-Phospho-D-gluconate + ADP + H+ in the cytosol. gluconokinase (EC 2.7.1.12), encoded by Psychrobacter_sp._A19_bc63__testmultiplegenomes.RAST.CDS.1711.
- ATP + D-ribose -> ADP + H+ + alpha-D-Ribose 5-phosphate in the cytosol. Ribokinase (EC 2.7.1.15), encoded by Psychrobacter_sp._A19_bc63__testmultiplegenomes.RAST.CDS.2990.
- ATP + alpha-D-Ribose 5-phosphate <-> AMP + H+ + 5-Phospho-alpha-D-ribose 1-diphosphate in the cytosol. Phosphoribosylpyrophosphate Synthetase (EC 2.7.6.1), encoded by Psychrobacter_sp._A19_bc63__testmultiplegenomes.RAST.CDS.119.
- alpha-D-Ribose 5-phosphate <-> D-ribulose 5-phosphate(2-) in the cytosol. Ribose-5-Phosphate Isomerase (EC 5.3.1.6), encoded by Psychrobacter_sp._A19_bc63__testmultiplegenomes.RAST.CDS.1531 or Psychrobacter_sp._A19_bc63__testmultiplegenomes.RAST.CDS.1532.
- D-ribulose 5-phosphate(2-) <-> D-xylulose 5-phosphate(2-) in the cytosol. Ribulose 5-Phosphate 3-Epimerase (EC 5.1.3.1), encoded by Psychrobacter_sp._A19_bc63__testmultiplegenomes.RAST.CDS.2709 or Psychrobacter_sp._A19_bc63__testmultiplegenomes.RAST.CDS.2708.